820.5511 (emmamglass/PATHGENN): Phenylalanine, tyrosine and tryptophan biosynthesis
Organism: Bacteroides uniformis
18 reactions and 23 genes.
The model file names no subsystems; reactions are grouped by the subsystem or pathway that their identifiers have in BiGG, VMH, KEGG or MetaCyc, so a group may be only a fragment of its pathway.
Identifiers like bun:Bun01g_00820 are KEGG genes, often of other species, which seem to stand in for this genome's matching genes.

reaction | equation | compartment | EC | gene rule | PMID
rxn19253_c: L-Arogenate hydro-lyase (decarboxylating) | Pretyrosine + H+ → H2O + CO2 + L-Phenylalanine | cytosol | 4.2.1.51, 4.2.1.91 | bun:Bun01g_00820 or rdp:RD2015_2469 | -
rxn27110_c: Shikimate 5-Dehydrogenase | Shikimate + NADP ⇌ NADPH + H+ + 3-Dehydroshikimate | cytosol | 1.1.1.25, 1.1.1.282 | msu:MS0133 or bun:Bun01g_16710 | -
rxn30580_c: 3-DEHYDROQUINATE-DEHYDRATASE-RXN | 5-Dehydroquinate ⇌ 3-Dehydroshikimate + H2O | cytosol | 4.2.1.10 | bun:Bun01g_05610 | -
rxn38710_c: ATP:shikimate 3-phosphotransferase | ATP + Shikimate ⇌ ADP + H+ + 3-phosphoshikimate | cytosol | 2.7.1.71 | bun:Bun01g_10080 | -
rxn33166_c: 3-Phosphoshikimate 1-Carboxyvinyltransferase | 3-phosphoshikimate + Phosphoenolpyruvate → 5-O--1-Carboxyvinyl-3-phosphoshikimate + Phosphate | cytosol | 2.5.1.19 | elt:FGE20_03965 or bun:Bun01g_15020 | -
rxn32460_c: Chorismate Synthase | 5-O--1-Carboxyvinyl-3-phosphoshikimate → Phosphate + Chorismate | cytosol | 4.2.3.5 | bun:Bun01g_37830 | -
rxn38043_c: ANS | Chorismate + L-Glutamine → Pyruvate + L-Glutamate + H+ + Anthranilate | cytosol | 4.1.3.27 | bba:Bd0234 or bun:Bun01g_29350 or bun:Bun01g_29340 | -
rxn38274_c: ANPRT | Anthranilate + PRPP → PPi + H+ + N-5-phosphoribosyl-anthranilate | cytosol | 2.4.2.18 | daa:AKL17_1428 or bun:Bun01g_29360 | -
rxn28082_c: Pra Isomerase | N-5-phosphoribosyl-anthranilate ⇌ 1-(2-carboxyphenylamino)-1-deoxyribulose 5-phosphate | cytosol | 5.3.1.24 | bun:Bun01g_29380 | -
rxn33706_c: 1-(2-Carboxyphenylamino)-1-deoxy-D-ribulose-5-phosphate | H+ + 1-(2-carboxyphenylamino)-1-deoxyribulose 5-phosphate → H2O + CO2 + Indoleglycerol phosphate | cytosol | 4.1.1.48 | dey:HYN24_12705 or bun:Bun01g_29370 | -
rxn33281_c: (1S,2R)-1-C-(Indol-3-Yl)Glycerol 3-Phosphate D-Glyceraldehyde-3-Phosphate-Lyase | Indoleglycerol phosphate ⇌ Glyceraldehyde3-phosphate + indol | cytosol | 4.1.2.8, 4.2.1.20 | bun:Bun01g_29330 or bun:Bun01g_33260 or bun:Bun01g_29390 | -
rxn30979_c: L-Serine hydro-lyase (adding indoleglycerol-phosphate) | L-Serine + indol → H2O + L-Tryptophan | cytosol | 4.2.1.122, 4.2.1.20 | bun:Bun01g_29330 or bun:Bun01g_33260 or bun:Bun01g_29390 | -
rxn32242_c: Chorismate Pyruvate-Lyase (Amino-Accepting; Anthranilate-Forming) | NH3 + Chorismate → H2O + Pyruvate + H+ + Anthranilate | cytosol | 4.1.3.27 | bba:Bd0234 or bun:Bun01g_29350 or bun:Bun01g_29340 | -
rxn33299_c: Chorismate Mutase | Chorismate → Prephenate | cytosol | 5.4.99.5 | bun:Bun01g_00840 | -
rxn33346_c: Prephenate Dehydratase | Prephenate + H+ → H2O + CO2 + Phenylpyruvate | cytosol | 4.2.1.51, 4.2.1.91 | bun:Bun01g_00820 or rdp:RD2015_2469 | -
rxn33078_c: Prephenate Dehydrogenase | NAD + Prephenate → NADH + CO2 + p-hydroxyphenylpyruvate | cytosol | 1.3.1.12 | pfus:ADJ77_03710 | -
rxn01332_c: Phosphoenolpyruvate:D-Erythrose-4-Phosphate C-(1-Carboxyvinyl)Transferase (Phosphate Hydrolysing, 2-Carboxy-2-Oxoethyl-Forming) | H2O + Phosphoenolpyruvate + D-Erythrose4-phosphate → DAHP + Phosphate | cytosol | 2.5.1.54, 4.1.2.15 | - | -
rxn32559_c: 3-Dehydroquinate-Synthase-Rxn.D | DAHP → Phosphate + 5-Dehydroquinate | cytosol | 4.2.3.4 | bun:Bun01g_15190 | -